Synthesis and degradation of ketone bodies in Phascolarctobacterium faecium
Subsystem of 33025.13 (emmamglass/ProbioticsAndWomensHealth), a genome-scale metabolic model of Phascolarctobacterium faecium. It holds 3 reactions and 2 genes.
The model file names no subsystems; reactions are grouped by the subsystem or pathway that their identifiers have in BiGG, VMH, KEGG or MetaCyc, so a group may be only a fragment of its pathway.
Gene identifiers with a prefix, such as bfv:C628_06315, appear to be sequence matches in KEGG and can belong to other species.

1. Succinyl-Coa:Acetoacetate Coa-Transferase (rxn00290_c), EC 2.8.3.5
   Acetoacetate + Succinyl-CoA <=> Succinate + Acetoacetyl-CoA  (cytosol)
   Genes: bfv:C628_06315

2. Acetyl-Coa:Acetoacetyl-Coa C-Acetyltransferase (Thioester-Hydrolysing, Carboxymethyl-Forming) (rxn01454_c), EC 2.3.3.10, 4.1.3.5
   H2O + Acetyl-CoA + Acetoacetyl-CoA => CoA + H+ + HMG-CoA  (cytosol)

3. Hydroxymethylglutaryl Coenzyme A Lyase (rxn27937_c), EC 4.1.3.4
   HMG-CoA => Acetyl-CoA + Acetoacetate  (cytosol)
   Genes: pfac:PFJ30894_02307

Genes: bfv:C628_06315, pfac:PFJ30894_02307